Alanine, aspartate and glutamate metabolism - Acinetobacter baumannii BJAB0868
KEGG pathway abaj00250
Organism: Acinetobacter baumannii BJAB0868 (Prokaryotes > Bacteria > other Gammaproteobacteria > Acinetobacter)
Genes are placed on KEGG's reference pathway by orthology. The organism may not use every step.
Only part of this genome's gene assignments is listed here.
Class: Metabolism > Amino acid metabolism

GABA (gamma-Aminobutyrate) shunt (module M00027, partly present)
1. L-Glutamate => 4-Aminobutanoate. Reaction R00261.
2. 4-Aminobutanoate <=> Succinate semialdehyde. 4-Aminobutanoate + 2-Oxoglutarate <=> Succinate semialdehyde + L-Glutamate (R01648, EC 2.6.1.19). Catalysed by 4-aminobutyrate aminotransferase: BJAB0868_03524.
3. Succinate semialdehyde => Succinate. Succinate semialdehyde + NAD+ + H2O <=> Succinate + NADH + H+ (R00713, EC 1.2.1.16). Catalysed by succinate-semialdehyde dehydrogenase / glutarate-semialdehyde dehydrogenase: BJAB0868_00866, BJAB0868_01483, BJAB0868_03523. Alternatively: Succinate semialdehyde + NADP+ + H2O <=> Succinate + NADPH + H+ (R00714, EC 1.2.1.16, 1.2.1.79). Catalysed by succinate-semialdehyde dehydrogenase / glutarate-semialdehyde dehydrogenase: BJAB0868_00866, BJAB0868_01483, BJAB0868_03523.

Further reactions
* L-Glutamate <=> Ammonia + 2-Oxoglutarate. L-Glutamate + NAD+ + H2O <=> 2-Oxoglutarate + Ammonia + NADH + H+ (R00243, EC 1.4.1.3). Catalysed by glutamate dehydrogenase (NAD(P)+): BJAB0868_03381.
* L-Glutamate <=> Ammonia + 2-Oxoglutarate. L-Glutamate + NADP+ + H2O <=> 2-Oxoglutarate + Ammonia + NADPH + H+ (R00248, EC 1.4.1.13, 1.4.1.3, 1.4.1.4). Catalysed by glutamate dehydrogenase (NAD(P)+): BJAB0868_03381; glutamate dehydrogenase (NADP+): BJAB0868_01142; glutamate synthase (NADPH) large chain: BJAB0868_03433; glutamate synthase (NADPH) small chain: BJAB0868_03432.
* L-Glutamine + 2-Oxoglutarate => L-Glutamate. 2 L-Glutamate + NADP+ <=> L-Glutamine + 2-Oxoglutarate + NADPH + H+ (R00114, EC 1.4.1.13). Catalysed by glutamate synthase (NADPH) large chain: BJAB0868_03433; glutamate synthase (NADPH) small chain: BJAB0868_03432.
* L-Glutamate => L-Glutamine. ATP + L-Glutamate + Ammonia <=> ADP + Orthophosphate + L-Glutamine (R00253, EC 6.3.1.2). Catalysed by glutamine synthetase: BJAB0868_02589.
* L-Glutamine => Ammonia + L-Glutamate. L-Glutamine + H2O <=> L-Glutamate + Ammonia (R00256, EC 3.5.1.2, 3.5.1.38, 6.3.5.5). Catalysed by glutaminase: BJAB0868_01072; carbamoyl-phosphate synthase large subunit: BJAB0868_02905; carbamoyl-phosphate synthase small subunit: BJAB0868_02904; glutamin-(asparagin-)ase: BJAB0868_01620.
* L-Glutamine => Carbamoyl phosphate. 2 ATP + L-Glutamine + HCO3- + H2O <=> 2 ADP + Orthophosphate + L-Glutamate + Carbamoyl phosphate (R00575, EC 6.3.5.5). Catalysed by carbamoyl-phosphate synthase large subunit: BJAB0868_02905; carbamoyl-phosphate synthase small subunit: BJAB0868_02904.
* L-Glutamine => D-Glucosamine 6-phosphate. L-Glutamine + D-Fructose 6-phosphate <=> L-Glutamate + D-Glucosamine 6-phosphate (R00768, EC 2.6.1.16). Catalysed by glutamine---fructose-6-phosphate transaminase (isomerizing): BJAB0868_03644.
* L-Glutamine => 5-Phosphoribosylamine. 5-Phosphoribosylamine + Diphosphate + L-Glutamate <=> L-Glutamine + 5-Phospho-alpha-D-ribose 1-diphosphate + H2O (R01072, EC 2.4.2.14). Catalysed by amidophosphoribosyltransferase: BJAB0868_02491.
* (S)-1-Pyrroline-5-carboxylate <=> L-Glutamate. (S)-1-Pyrroline-5-carboxylate + NAD+ + 2 H2O <=> L-Glutamate + NADH + H+ (R00707, EC 1.2.1.88). Catalysed by RHH-type transcriptional regulator, proline utilization regulon repressor / proline dehydrogenase / delta 1-pyrroline-5-carboxylate dehydrogenase: BJAB0868_01693.
* (S)-1-Pyrroline-5-carboxylate <=> L-Glutamate. (S)-1-Pyrroline-5-carboxylate + NADP+ + 2 H2O <=> L-Glutamate + NADPH + H+ (R00708, EC 1.2.1.88). Catalysed by RHH-type transcriptional regulator, proline utilization regulon repressor / proline dehydrogenase / delta 1-pyrroline-5-carboxylate dehydrogenase: BJAB0868_01693.
* L-Alanine <=> Pyruvate. L-Alanine + 2-Oxoglutarate <=> Pyruvate + L-Glutamate (R00258, EC 2.6.1.2). Catalysed by alanine-synthesizing transaminase: BJAB0868_01622.
* L-Aspartate <=> Oxaloacetate. L-Aspartate + 2-Oxoglutarate <=> Oxaloacetate + L-Glutamate (R00355, EC 2.6.1.1). Catalysed by aspartate aminotransferase: BJAB0868_02755.
* L-Aspartate => Oxaloacetate. L-Aspartate + H2O + Oxygen <=> Oxaloacetate + Ammonia + Hydrogen peroxide (R00357, EC 1.4.3.16). Catalysed by L-aspartate oxidase: BJAB0868_02771.
* L-Aspartate => L-Alanine. L-Aspartate <=> L-Alanine + CO2 (R00397, EC 4.1.1.12). Catalysed by aspartate 4-decarboxylase: BJAB0868_02449.
* L-Asparagine => L-Aspartate. L-Asparagine + H2O <=> L-Aspartate + Ammonia (R00485, EC 3.5.1.1, 3.5.1.38). Catalysed by L-asparaginase: BJAB0868_00483; glutamin-(asparagin-)ase: BJAB0868_01620.
* L-Aspartate => Fumarate. L-Aspartate <=> Fumarate + Ammonia (R00490, EC 4.3.1.1). Catalysed by aspartate ammonia-lyase: BJAB0868_01885.
* L-Aspartate => N6-(1,2-Dicarboxyethyl)-AMP. GTP + IMP + L-Aspartate <=> GDP + Orthophosphate + N6-(1,2-Dicarboxyethyl)-AMP (R01135, EC 6.3.4.4). Catalysed by adenylosuccinate synthase: BJAB0868_01273.
* N6-(1,2-Dicarboxyethyl)-AMP => Fumarate. N6-(1,2-Dicarboxyethyl)-AMP <=> Fumarate + AMP (R01083, EC 4.3.2.2). Catalysed by adenylosuccinate lyase: BJAB0868_02686.
* L-Aspartate => N-Carbamoyl-L-aspartate. Carbamoyl phosphate + L-Aspartate <=> Orthophosphate + N-Carbamoyl-L-aspartate (R01397, EC 2.1.3.2). Catalysed by aspartate carbamoyltransferase catalytic subunit: BJAB0868_01288.
* L-Aspartate => N-(L-Arginino)succinate. ATP + L-Citrulline + L-Aspartate <=> AMP + Diphosphate + N-(L-Arginino)succinate (R01954, EC 6.3.4.5). Catalysed by argininosuccinate synthase: BJAB0868_01233.
* N-(L-Arginino)succinate => Fumarate. N-(L-Arginino)succinate <=> Fumarate + L-Arginine (R01086, EC 4.3.2.1). Catalysed by argininosuccinate lyase: BJAB0868_00328.
